One subsystem of AGORA2 Staphylococcus epidermidis NIHLM053, a genome-scale metabolic model of Staphylococcus epidermidis NIHLM053, version 2.01: 12 reactions and 11 genes.

1. NAD Kinase, EC 2.7.1.23
   ATP + NAD+ → ADP + H+ + NADP+  (cytosol)
   Genes: HMPREF9988_RS01225

2. NAD kinase (dTTP), EC 2.7.1.23
   dTTP + NAD+ → dTDP + H+ + NADP+  (cytosol)
   Genes: HMPREF9988_RS01225

3. nicotinamide-nucleotide adenylyltransferase, EC 2.7.7.1, 2.7.7.18
   ATP + H+ + NMN → NAD+ + Diphosphate  (cytosol)
   Genes: HMPREF9988_RS11100

4. NMN phosphatase, EC 3.1.3.2
   ADP + H+ + NMN → ATP + N-Ribosylnicotinamide  (cytosol)
   Genes: HMPREF9988_RS01830

5. Purine-Nucleoside Phosphorylase, EC 2.4.2.-, 2.4.2.1
   phosphate + N-Ribosylnicotinamide ⇌ H+ + Nicotinamide + alpha-D-Ribose 1-phosphate  (cytosol)
   Genes: HMPREF9988_RS12060 or WP_002490705.1

6. nicotinamidase, EC 3.5.1.19
   H2O + Nicotinamide → Nicotinate + Ammonium  (cytosol)
   Genes: HMPREF9988_RS09005

7. NAPRTase, EC 2.4.2.11
   H+ + Nicotinate + 5-Phospho-alpha-D-ribose 1-diphosphate → Nicotinate D-ribonucleotide + Diphosphate  (cytosol)
   Genes: WP_002497017.1 or HMPREF9988_RS08980

8. Nicotinate-Nucleotide Adenylyltransferase, EC 2.7.7.1, 2.7.7.18
   ATP + H+ + Nicotinate D-ribonucleotide → Deamino-NAD+ + Diphosphate  (cytosol)
   Genes: 979206.3.2194_4.peg

9. NAD synthase (nh3), EC 6.3.1.5, 6.3.5.1
   ATP + Deamino-NAD+ + Ammonium → AMP + H+ + NAD+ + Diphosphate  (cytosol)
   Genes: 979206.3.1760.peg

10. NAD Synthase (Glutamine-Hydrolysing), EC 6.3.5.1
   ATP + Deamino-NAD+ + L-glutamine + H2O → AMP + L-glutamate + H+ + NAD+ + Diphosphate  (cytosol)
   Genes: WP_002446149.1

11. Nicotinate-nucleotide dimethylbenzimidazole phosphoribosyltransferase, EC 2.4.2.21
   5,6-Dimethylbenzimidazole + Nicotinate D-ribonucleotide → N1-(5-Phospho-alpha-D-ribosyl)-5,6-dimethylbenzimidazole + H+ + Nicotinate  (cytosol)

12. nucleotide phosphatase, EC 2.4.2.1
   H+ + Nicotinate + alpha-D-Ribose 1-phosphate ⇌ Nicotinate D-ribonucleoside + phosphate  (cytosol)
   Genes: HMPREF9988_RS12060 or WP_002490705.1

Subsystem: NAD metabolism